One subsystem of E. coli iJR904 (bioasp/meneco-pp), a genome-scale metabolic model of an organism or community that the file does not name: 9 reactions.
The model file names no subsystems; reactions are grouped by the subsystem or pathway that their identifiers have in BiGG, VMH, KEGG or MetaCyc, so a group may be only a fragment of its pathway.

- Cys Gly C5H10N2O3S + H2O => cys-L + Glycine in the cytosol. Alanyl aminopeptidase (cys-gly) (EC 3.4.11.1, 3.4.11.2, 3.4.11.23), no gene assigned.
- cys-L + H2O => Pyruvate + Hydrogen sulfide + Ammonium in the cytosol. Cysteine Desulfhydrase (EC 4.4.1.1, 4.4.1.28, 4.4.1.8), no gene assigned.
- cys-D + H2O => Pyruvate + Hydrogen sulfide + Ammonium in the cytosol. D-cysteine desulfhydrase (EC 4.4.1.15), no gene assigned.
- Hydrogen cyanide + Mercaptopyruvate => Pyruvate + Thiocyanate + H+ in the cytosol. 3-mercaptopyruvate sulfurtransferase (EC 2.8.1.2), no gene assigned.
- ATP C10H12N5O13P3 + GTP C10H12N5O14P3 + H2O + Sulfate => Diphosphate + Phosphate + GDP C10H12N5O11P2 + Adenosine 5'-phosphosulfate in the cytosol. Sulfate adenyltransferase (EC 2.7.7.4), no gene assigned.
- Adenosine 5'-phosphosulfate + ATP C10H12N5O13P3 => ADP C10H12N5O10P2 + H+ + 3'-Phosphoadenylyl sulfate in the cytosol. Adenylyl-sulfate kinase (EC 2.7.1.25), no gene assigned.
- Glutaredoxin (reduced) + 3'-Phosphoadenylyl sulfate => Sulfite + 2 H+ + Adenosine 3',5'-bisphosphate + Glutaredoxin (oxidized) in the cytosol. Phosphoadenylyl-sulfate reductase (glutaredoxin) (EC 1.8.4.8), no gene assigned.
- H2O + Adenosine 3',5'-bisphosphate => Phosphate + AMP C10H12N5O7P in the cytosol. 3',5'-bisphosphate nucleotidase (EC 3.1.3.7, 3.1.3.97), no gene assigned.
- Acetyl-CoA + ser-L <=> O-Acetyl-L-serine + Coenzyme A in the cytosol. Serine O-acetyltransferase (EC 2.3.1.30), no gene assigned.

Subsystem: Cysteine Metabolism